A KEGG organism pathway
Organism: Pantoea ananatis AJ13355 (Prokaryotes > Bacteria > Enterobacteria > Pantoea)
Derived from the reference map by orthology, which does not show that the pathway is active here.

Reactions
* Palmitoyl-CoA => Hexadecanoic acid. Palmitoyl-CoA + H2O <=> CoA + Hexadecanoic acid (R01274, EC 3.1.2.2, 3.1.2.20, 3.1.2.-). Catalysed by acyl-CoA thioesterase I: tesA (PAJ_0372); acyl-CoA thioesterase II: tesB (PAJ_0337); acyl-CoA thioesterase: yciA (PAJ_1399).

This pathway is Biosynthesis of unsaturated fatty acids - Pantoea ananatis AJ13355.
KEGG pathway paj01040
Class: Metabolism > Lipid metabolism
